One subsystem of SRR9220414.asm1 (Gibbons-Lab/2021_microbiome_course_data), a genome-scale metabolic model of an organism or community that the file does not name: 4 reactions and 4 genes.
The model file names no subsystems; reactions are grouped by the subsystem or pathway that their identifiers have in BiGG, VMH, KEGG or MetaCyc, so a group may be only a fragment of its pathway.

- 4 Hydroxy 2 oxoglutarate ⇌ Glyoxylate + Pyruvate in the cytosol. 2-dehydro-3-deoxy-phosphogluconate aldolase (EC 4.1.3.16, 4.1.3.42), no gene assigned.
- Glyoxylate + H2O + NAD+ → 2 H+ + NADH + Oxalate in the cytosol. Glyoxylate oxidase, encoded by k141_41_17 or k141_68_131.
- Glyoxylate + L-Serine ⇌ Glycine + Hydroxypyruvate in the cytosol. Serine-glyoxilate aminotransferase (EC 2.6.1.45), no gene assigned.
- (R)-3-Hydroxybutyryl-CoA ⇌ Crotonoyl-CoA + H2O in the cytosol. (3R)-3-Hydroxybutanoyl-CoA hydro-lyase (EC 4.2.1.55), encoded by k141_1_131 or k141_1_132.

Subsystem: Glyoxylate and dicarboxylate metabolism